One subsystem of SRR9220675.asm1 (Gibbons-Lab/2021_microbiome_course_data), a genome-scale metabolic model of an organism or community that the file does not name: 14 reactions and 11 genes.
The model file names no subsystems; reactions are grouped by the subsystem or pathway that their identifiers have in BiGG, VMH, KEGG or MetaCyc, so a group may be only a fragment of its pathway.

1. 6PHBG_2
   Cellobiose 6 phosphate C12H21O14P + H2O → D-Glucose 6-phosphate + D-Glucose + 2 H+  (cytosol)
   Genes: k141_54_20

2. Maltose 6  phosphate glucosidase, EC 3.2.1.122
   H2O + Maltose 6'-phosphate ⇌ D-Glucose 6-phosphate + D-Glucose  (cytosol)
   Genes: k141_54_20

3. Beta-glucosidase, EC 3.2.1.21, 3.2.1.74
   Cellobiose + H2O ⇌ 2 D-Glucose  (cytosol)
   Genes: k141_2_39

4. Beta-glucoside kinase
   ATP + Cellobiose + H2O → ADP + D-Glucose 6-phosphate + D-Glucose + H+  (cytosol)
   Genes: k141_66_47

5. FFSD_2
   H2O + Sucrose 6-phosphate → Beta-D-fructose + D-Glucose 6-phosphate  (cytosol)
   Genes: k141_43_51

6. Glycogen synthase  ADPGlc   4 units
   4 ADPglucose → 4 ADP + Glycogen 4 units linear glucan + 4 H+  (cytosol)
   Genes: k141_41_25

7. 1 4 alpha glucan branching enzyme  glyg4n   bglyg4n
   Glycogen 4 units linear glucan → Branching glycogen 4 units  (cytosol)
   Genes: k141_41_21

8. Glycogen phosphorylase  4 units
   Branching glycogen 4 units + 4 Phosphate → 4 D-Glucose 1-phosphate  (cytosol)
   Genes: k141_41_22

9. Glycogen phosphorylase  4 units
   Glycogen 4 units linear glucan + 4 Phosphate → 4 D-Glucose 1-phosphate  (cytosol)
   Genes: k141_41_22

10. RXN-12960
   ATP + Maltose ⇌ ADP + H+ + Alpha-maltose 1-phosphate  (cytosol)
   Genes: k141_49_36

11. Maltosyltransferase  4 units specific
   2 Alpha-maltose 1-phosphate → Glycogen 4 units linear glucan + 2 Phosphate  (cytosol)

12. Alpha glucosidase, EC 3.2.1.20
   H2O + Maltose → 2 D-Glucose  (cytosol)
   Genes: k141_49_36 or k141_94_9

13. MNXR86162
   Maltose + Phosphate → H2O + Maltose 6'-phosphate  (cytosol)
   Genes: k141_19_8

14. PGMT_2
   Beta D Glucose 1 phosphate → D-Glucose 6-phosphate  (cytosol)
   Genes: k141_73_14

Genes: k141_54_20, k141_2_39, k141_66_47, k141_43_51, k141_41_21, k141_41_22, k141_41_25, k141_49_36, k141_94_9, k141_19_8, k141_73_14

Subsystem: Starch and sucrose metabolism